One subsystem of Gut microbiome atlas model msp_1034, a genome-scale metabolic model of Anaeroglobus geminatus (metagenomic species pangenome msp_1034): 19 reactions.
The model file names no subsystems; reactions are grouped by the subsystem or pathway that their identifiers have in BiGG, VMH, KEGG or MetaCyc, so a group may be only a fragment of its pathway.

1. ATP:L-aspartate 4-phosphotransferase, EC 2.7.2.4
   ATP + L-Aspartate + H+ <-> ADP + 4-Phospho-L-aspartate  (cytosol)

2. L-Aspartate-4-semialdehyde:NADP+ oxidoreductase (phosphorylating), EC 1.2.1.11
   NADP + Phosphate + L-Aspartate4-semialdehyde <-> NADPH + 4-Phospho-L-aspartate  (cytosol)

3. Sarcosine:oxygen oxidoreductase (demethylating), EC 1.5.3.1
   H2O + O2 + Sarcosine -> H2O2 + Glycine + Formaldehyde  (cytosol)

4. L-Threonine acetaldehyde-lyase, EC 4.1.2.5
   Glycine + Acetaldehyde -> L-Threonine  (cytosol)

5. L-threonine ammonia-lyase, EC 4.3.1.19
   L-Threonine -> NH3 + 2-Oxobutyrate  (cytosol)

6. L-Cystathionine Lysteine-lyase (deaminating), EC 4.4.1.1
   H2O + Cystathionine <-> NH3 + L-Cysteine + 2-Oxobutyrate  (cytosol)

7. 5,10-Methylenetetrahydrofolate:glycine hydroxymethyltransferase, EC 2.1.2.1
   H2O + Glycine + 5-10-Methylenetetrahydrofolate <-> L-Serine + Tetrahydrofolate  (cytosol)

8. L-serine ammonia-lyase, EC 4.2.1.13, 4.3.1.15, 4.3.1.17, 4.3.1.19
   L-Serine -> NH3 + Pyruvate  (cytosol)

9. L-Serine hydro-lyase (adding indoleglycerol-phosphate), EC 4.2.1.20
   L-Serine + Indoleglycerol phosphate -> H2O + L-Tryptophan + Glyceraldehyde3-phosphate  (cytosol)

10. CDPdiacylglycerol:L-serine 3-O-phosphatidyltransferase, EC 2.7.8.8
   L-Serine + CDP-diacylglycerol -> CMP + H+ + ps_BS  (cytosol)

11. D-Glycerate:NADP+ 2-oxidoreductase, EC 1.1.1.26, 1.1.1.29, 1.1.1.81
   NADH + H+ + Hydroxypyruvate -> NAD + Glycerate  (cytosol)

12. D-Glycerate:NADP+ 2-oxidoreductase, EC 1.1.1.79, 1.1.1.81
   NADPH + H+ + Hydroxypyruvate -> NADP + Glycerate  (cytosol)

13. L-Threonine:NAD+ oxidoreductase, EC 1.1.1.103
   NADH + H+ + L-2-Amino-acetoacetate -> NAD + L-Threonine  (cytosol)

14. ATP:L-homoserine O-phosphotransferase, EC 2.7.1.39
   ATP + L-Homoserine -> ADP + O-Phospho-L-homoserine  (cytosol)

15. O-Phospho-L-homoserine phospho-lyase (adding water), EC 4.2.3.1, 4.2.99.2
   H2O + O-Phospho-L-homoserine -> Phosphate + H+ + L-Threonine  (cytosol)

16. 3-Phosphoserine:2-oxoglutarate aminotransferase, EC 2.6.1.52
   2-Oxoglutarate + phosphoserine <-> L-Glutamate + 3-Phosphonooxypyruvate  (cytosol)

17. 3-Phospho-D-glycerate:NAD+ 2-oxidoreductase, EC 1.1.1.95
   NADH + H+ + 3-Phosphonooxypyruvate -> NAD + 3-Phosphoglycerate  (cytosol)

18. L-Allothreonine acetaldehyde-lyase, EC 4.1.2.5
   L-Allothreonine -> Glycine + Acetaldehyde  (cytosol)

19. dihydrolipoylprotein:NAD+ oxidoreductase, EC 1.8.1.4
   NAD + Dihydrolipolprotein <-> NADH + H+ + Lipoylprotein  (cytosol)

Subsystem: Glycine, serine and threonine metabolism